# DNA replication - Helicobacter pylori J99
KEGG pathway hpj03030
Organism: Helicobacter pylori J99 (Prokaryotes > Bacteria > Campylobacterota > Helicobacter)
Derived from the reference map by orthology, which does not show that the pathway is active here.
Class: Genetic Information Processing > Replication and repair

A complex network of interacting proteins and enzymes is required for DNA replication. Generally, DNA replication follows a multistep enzymatic pathway. At the DNA replication fork, a DNA helicase (DnaB or MCM complex) precedes the DNA synthetic machinery and unwinds the duplex parental DNA in cooperation with the SSB or RPA. On the leading strand, replication occurs continuously in a 5 to 3 direction, whereas on the lagging strand, DNA replication occurs discontinuously by synthesis and joining of short Okazaki fragments. In prokaryotes, the leading strand replication apparatus consists of a DNA polymerase (pol III core), a sliding clamp (beta), and a clamp loader (gamma delta complex). The DNA primase (DnaG) is needed to form RNA primers. Normally, during replication of the lagging-strand DNA template, an RNA primer is removed either by an RNase H or by the 5 to 3 exonuclease activity of DNA pol I, and the DNA ligase joins the Okazaki fragments. In eukaryotes, three DNA polymerases (alpha, delta, and epsilon) have been identified. DNA primase forms a permanent complex with DNA polymerase alpha. PCNA and RFC function as a clamp and a clamp loader. FEN 1 and RNase H1 remove the RNA from the Okazaki fragments and DNA ligase I joins the DNA.

## Genes
  jhp_1438: DNA POLYMERASE III [K02342; EC 2.7.7.7]
  dnaE (jhp_1353): DNA POLYMERASE III, ALPHA CHAIN [K02337; EC 2.7.7.7]
  dnaX (jhp_0655): DNA POLYMERASE III SUBUNITS GAMMA AND TAU [K02343; EC 2.7.7.7]
  holB (jhp_1152): putative DNA poymerase III subunit delta' [K02341; EC 2.7.7.7]
  jhp_1168: putative [K02340; EC 2.7.7.7]
  dnaN (jhp_0452): DNA POLYMERASE III, BETA CHAIN [K02338; EC 2.7.7.7]
  dnaB (jhp_1280): REPLICATIVE DNA HELICASE [K02314; EC 5.6.2.3]
  dnaG (jhp_0010): DNA PRIMASE [K02316; EC 2.7.7.101]
  ssb (jhp_1166): SINGLE-STRAND BINDING PROTEIN [K03111]
  rnhA (jhp_0606): RIBONUCLEASE HI [K03469; EC 3.1.26.4]
  rnhB (jhp_1243): RIBONUCLEASE HII [K03470; EC 3.1.26.4]
  lig (jhp_0558): DNA LIGASE [K01972; EC 6.5.1.2]
